One subsystem of AGORA2 Campylobacter jejuni subsp jejuni 53161, a genome-scale metabolic model of Campylobacter jejuni subsp jejuni 53161, version 2.01: 11 reactions and 9 genes.

1. 2-(Acetamidomethylene)succinate amidohydrolase (deaminating,decarboxylating)
   2-(Acetamidomethylene)succinate + 2 Water + proton -> Acetate + Carbon dioxide + Ammonium + Succinic semialdehyde  (cytosol)
   Genes: CJE14_RS05830

2. Erythrose 4-phosphate dehydrogenase, EC 1.2.1.72
   D-Erythrose 4-phosphate + Water + Nicotinamide adenine dinucleotide <-> 4-Phospho-D-erythronate + 2 proton + Nicotinamide adenine dinucleotide - reduced  (cytosol)
   Genes: 889220.3.239.peg

3. Pyridoxine biosynthesis glutamine amidotransferase, EC 2.4.2.-
   Glyceraldehyde 3-phosphate + L-glutamine + D-ribulose 5-phosphate(2-) -> L-glutamate + 3 Water + proton + hydrogenphosphate + Pyridoxal 5-phosphate  (cytosol)

4. O-Phospho-4-hydroxy-L-threonine:2-oxoglutarate aminotransferase, EC 2.6.1.52
   L-glutamate + 2-Oxo-3-hydroxy-4-phosphobutanoate <-> 2-Oxoglutarate + O-Phospho-4-hydroxy-L-threonine  (cytosol)
   Genes: 889220.3.539.peg

5. NAD-dependent threonine 4-phosphate dehydrogenase, EC 1.1.1.262
   Nicotinamide adenine dinucleotide + O-Phospho-4-hydroxy-L-threonine <-> 2-Amino-3-oxo-4-phosphonooxybutyrate + proton + Nicotinamide adenine dinucleotide - reduced  (cytosol)
   Genes: 889220.3.83_6.peg

6. 4-hydroxythreonine-4-phosphate dehydrogenase, EC 1.1.1.262
   2-Amino-3-oxo-4-phosphonooxybutyrate + proton -> 3-Amino-2-oxopropyl phosphate + Carbon dioxide  (cytosol)
   Genes: CJE14_RS07690 or WP_002875856.1

7. pyridoxine 5-phosphate synthase, EC 2.6.99.2
   3-Amino-2-oxopropyl phosphate + 1-deoxy-D-xylulose 5-phosphate -> 2 Water + proton + Pyridoxine 5-phosphate + hydrogenphosphate  (cytosol)
   Genes: 889220.3.82.peg

8. 4-(phosphonooxy)threonine:NAD oxidoreductase
   Nicotinamide adenine dinucleotide + O-Phospho-4-hydroxy-L-threonine <-> 3-Amino-2-oxopropyl phosphate + Carbon dioxide + Nicotinamide adenine dinucleotide - reduced  (cytosol)
   Genes: CJE14_RS07690 or WP_002875856.1

9. Pyridoxamine Kinase, EC 2.7.1.35
   ATP + Pyridoxamine -> ADP + proton + Pyridoxamine 5-phosphate  (cytosol)
   Genes: CJE14_RS08060 or WP_002851909.1

10. Pyridoxal Kinase, EC 2.7.1.35
   ATP + Pyridoxal -> ADP + proton + Pyridoxal 5-phosphate  (cytosol)
   Genes: CJE14_RS08060 or WP_002851909.1

11. Pyridoxine Kinase, EC 2.7.1.35
   ATP + Pyridoxine -> ADP + proton + Pyridoxine 5-phosphate  (cytosol)
   Genes: CJE14_RS08060 or WP_002851909.1

Genes: CJE14_RS05830, CJE14_RS07690, WP_002875856.1, 889220.3.239.peg, 889220.3.539.peg, 889220.3.82.peg, 889220.3.83_6.peg, CJE14_RS08060, WP_002851909.1

Subsystem: Vitamin B6 metabolism